# De Novo Triacylglycerol Biosynthesis TG(21:0/21:0/i-18:0) (SMP0109567, PW110610)

Organism: Bos taurus
Category: Metabolic
Propagated by homology from PW036380

## Summary
A triglyceride (TG, triacylglycerol, TAG, or triacylglyceride) is an ester derived from glycerol and three fatty acids. Triglycerides are the main constituents of body fat in humans and other animals, as well as vegetable fat. They are also present in the blood to enable the bidirectional transference of adipose fat and blood glucose from the liver, and are a major component of human skin oils (Wikipedia). De novo biosynthesis of triglycerides is also known as the phosphatidic acid pathway, and it is mainly associated with the liver and adipose tissue. All membrane-localized enzymes are coloured dark green in the image. First, dihydroxyacetone phosphate (or glycerone phosphate) from glycolysis is used by the cytosolic enzyme glycerol-3-phosphate dehydrogenase [NAD(+)] to synthesize sn-glycerol 3-phosphate. Second, the mitochondrial outer membrane enzyme glycerol-3-phosphate acyltransferase esterifies an acyl-group to the sn-1 position of sn-glycerol 3-phosphate to form 1-acyl-sn-glycerol 3-phosphate (lysophosphatidic acid or LPA). The next three steps are localized to the endoplasmic reticulum membrane. The enzyme 1-acyl-sn-glycerol-3-phosphate acyltransferase converts LPA into phosphatidic acid (1,2-diacyl-sn-glycerol 3-phosphate) by esterifying an acyl-group to the sn-2 position of the glycerol backbone. Next, magnesium-dependent phosphatidate phosphatase catalyzes the conversion of phosphatidic acid into diacylglycerol. Last, the enzyme diacylglycerol O-acyltransferase synthesizes triacylglycerol from diacylglycerol and a fatty acyl-CoA.

## Proteins
Glycerol-3-phosphate dehydrogenase [NAD(+)], cytoplasmic (GPD1, Q5EA88); Dihydroxyacetone phosphate acyltransferase (GNPAT, A4IF87); Lipin 1 (LPIN1, E1BPE8); Diacylglycerol O-acyltransferase 1 (DGAT1, Q8MK44); 1-acyl-sn-glycerol-3-phosphate acyltransferase alpha (AGPAT1, Q95JH2)

## Metabolites
Coenzyme A; DG(21:0/21:0/0:0); Dihydroxyacetone phosphate; Glycerol 3-phosphate; Heneicosanoyl-CoA; Hydrogen Ion; Isooctadecanoyl-CoA; LPA(21:0/0:0); NAD; NADH; PA(21:0/21:0); Phosphate; TG(21:0/21:0/i-18:0); Water

## Reactions
1. NADH + Dihydroxyacetone phosphate + Hydrogen Ion => NAD + Glycerol 3-phosphate; catalysed by Glycerol-3-phosphate dehydrogenase [NAD(+)], cytoplasmic (GPD1)
2. Heneicosanoyl-CoA + Glycerol 3-phosphate => Coenzyme A + LPA(21:0/0:0); catalysed by Dihydroxyacetone phosphate acyltransferase (GNPAT)
3. Transport: LPA(21:0/0:0) [Mitochondrial Outer Membrane] => LPA(21:0/0:0) [Endoplasmic Reticulum Membrane]
4. Heneicosanoyl-CoA + LPA(21:0/0:0) => Coenzyme A + PA(21:0/21:0); catalysed by 1-acyl-sn-glycerol-3-phosphate acyltransferase alpha (AGPAT1)
5. Water + PA(21:0/21:0) => Phosphate + DG(21:0/21:0/0:0); catalysed by Lipin 1 (LPIN1)
6. Isooctadecanoyl-CoA + DG(21:0/21:0/0:0) => Coenzyme A + TG(21:0/21:0/i-18:0); catalysed by Diacylglycerol O-acyltransferase 1 (DGAT1)

## Linked pathways
Glycolysis via Dihydroxyacetone phosphate

## References
PMID 8944226